A KEGG organism pathway
Organism: Lelliottia sp. WB101 (Prokaryotes > Bacteria > Enterobacteria > Lelliottia) (part 1 of 2)
Genes are placed on KEGG's reference pathway by orthology. The organism may not use every step.

Reaction sequence 1:
1) Malonyl-[acyl-carrier protein] => Malonyl-[acp] methyl ester. S-Adenosyl-L-methionine + Malonyl-[acyl-carrier protein] <=> S-Adenosyl-L-homocysteine + Malonyl-[acp] methyl ester (R09543, EC 2.1.1.197). Catalysed by malonyl-CoA O-methyltransferase: DAI21_19945.
2) Malonyl-[acp] methyl ester => 3-Ketoglutaryl-[acp] methyl ester. Malonyl-[acp] methyl ester + Malonyl-[acyl-carrier protein] <=> 3-Ketoglutaryl-[acp] methyl ester + CO2 + Acyl-carrier protein (R10115, EC 2.3.1.179, 2.3.1.41). Catalysed by 3-oxoacyl-[acyl-carrier-protein] synthase I: DAI21_05850, DAI21_11715; 3-oxoacyl-[acyl-carrier-protein] synthase II: DAI21_05835, DAI21_18385.
3) 3-Ketoglutaryl-[acp] methyl ester => 3-Hydroxyglutaryl-[acp] methyl ester. 3-Ketoglutaryl-[acp] methyl ester + NADPH + H+ <=> 3-Hydroxyglutaryl-[acp] methyl ester + NADP+ (R10116, EC 1.1.1.100). Catalysed by 3-oxoacyl-[acyl-carrier protein] reductase: DAI21_05840, DAI21_14175, DAI21_18395, DAI21_20835.
4) 3-Hydroxyglutaryl-[acp] methyl ester => Enoylglutaryl-[acp] methyl ester. 3-Hydroxyglutaryl-[acp] methyl ester <=> Enoylglutaryl-[acp] methyl ester + H2O (R10117, EC 4.2.1.59). Catalysed by 3-hydroxyacyl-[acyl-carrier-protein] dehydratase: fabZ (DAI21_00340).
5) Enoylglutaryl-[acp] methyl ester => Glutaryl-[acp] methyl ester. Enoylglutaryl-[acp] methyl ester + NADPH + H+ <=> Glutaryl-[acp] methyl ester + NADP+ (R10118, EC 1.3.1.10). Catalysed by enoyl-[acyl-carrier protein] reductase I: fabI (DAI21_14840).
6) Glutaryl-[acp] methyl ester => 3-Ketopimeloyl-[acp] methyl ester. Glutaryl-[acp] methyl ester + Malonyl-[acyl-carrier protein] <=> 3-Ketopimeloyl-[acp] methyl ester + CO2 + Acyl-carrier protein (R10119, EC 2.3.1.179, 2.3.1.41). Catalysed by 3-oxoacyl-[acyl-carrier-protein] synthase I: DAI21_05850, DAI21_11715; 3-oxoacyl-[acyl-carrier-protein] synthase II: DAI21_05835, DAI21_18385.
7) 3-Ketopimeloyl-[acp] methyl ester => 3-Hydroxypimeloyl-[acp] methyl ester. 3-Ketopimeloyl-[acp] methyl ester + NADPH + H+ <=> 3-Hydroxypimeloyl-[acp] methyl ester + NADP+ (R10120, EC 1.1.1.100). Catalysed by 3-oxoacyl-[acyl-carrier protein] reductase: DAI21_05840, DAI21_14175, DAI21_18395, DAI21_20835.
8) 3-Hydroxypimeloyl-[acp] methyl ester => Enoylpimeloyl-[acp] methyl ester. 3-Hydroxypimeloyl-[acp] methyl ester <=> Enoylpimeloyl-[acp] methyl ester + H2O (R10121, EC 4.2.1.59). Catalysed by 3-hydroxyacyl-[acyl-carrier-protein] dehydratase: fabZ.
9) Enoylpimeloyl-[acp] methyl ester => Pimeloyl-[acyl-carrier protein] methyl ester. Enoylpimeloyl-[acp] methyl ester + NADPH + H+ <=> Pimeloyl-[acyl-carrier protein] methyl ester + NADP+ (R10122, EC 1.3.1.10). Catalysed by enoyl-[acyl-carrier protein] reductase I: fabI.
10) Pimeloyl-[acyl-carrier protein] methyl ester => Pimeloyl-[acyl-carrier protein]. Pimeloyl-[acyl-carrier protein] methyl ester + H2O <=> Pimeloyl-[acyl-carrier protein] + Methanol (R09725, EC 3.1.1.85). Catalysed by pimeloyl-[acyl-carrier protein] methyl ester esterase: DAI21_06185.

Reaction sequence 2:
1) GTP => 2,5-Diamino-6-(5-phospho-D-ribosylamino)pyrimidin-4(3H)-one. GTP + 4 H2O <=> Formate + 2,5-Diamino-6-(5-phospho-D-ribosylamino)pyrimidin-4(3H)-one + 2 Orthophosphate (R00425, EC 3.5.4.25). Catalysed by GTP cyclohydrolase II: ribA (DAI21_14775).
2) 2,5-Diamino-6-(5-phospho-D-ribosylamino)pyrimidin-4(3H)-one => 5-Amino-6-(5'-phosphoribosylamino)uracil. 2,5-Diamino-6-(5-phospho-D-ribosylamino)pyrimidin-4(3H)-one + H2O <=> 5-Amino-6-(5'-phosphoribosylamino)uracil + Ammonia (R03459, EC 3.5.4.26). Catalysed by diaminohydroxyphosphoribosylaminopyrimidine deaminase / 5-amino-6-(5-phosphoribosylamino)uracil reductase: DAI21_21770.
3) 5-Amino-6-(5'-phosphoribosylamino)uracil => 5-Amino-6-(5'-phospho-D-ribitylamino)uracil. 5-Amino-6-(5'-phospho-D-ribitylamino)uracil + NADP+ <=> 5-Amino-6-(5'-phosphoribosylamino)uracil + NADPH + H+ (R03458, EC 1.1.1.193). Catalysed by diaminohydroxyphosphoribosylaminopyrimidine deaminase / 5-amino-6-(5-phosphoribosylamino)uracil reductase: DAI21_21770.
4) 5-Amino-6-(5'-phospho-D-ribitylamino)uracil => 5-Amino-6-(1-D-ribitylamino)uracil. 5-Amino-6-(5'-phospho-D-ribitylamino)uracil + H2O <=> 5-Amino-6-(1-D-ribitylamino)uracil + Orthophosphate (R07280, EC 3.1.3.104). Catalysed by FMN hydrolase / 5-amino-6-(5-phospho-D-ribitylamino)uracil phosphatase: DAI21_19510; FMN hydrolase / 5-amino-6-(5-phospho-D-ribitylamino)uracil phosphatase: DAI21_05355.
5) New starting compound: D-Ribulose 5-phosphate => L-3,4-Dihydroxybutan-2-one 4-phosphate. D-Ribulose 5-phosphate <=> L-3,4-Dihydroxybutan-2-one 4-phosphate + Formate (R07281, EC 4.1.99.12). Catalysed by 3,4-dihydroxy 2-butanone 4-phosphate synthase: ribB (DAI21_08095).
6) 5-Amino-6-(1-D-ribitylamino)uracil + L-3,4-Dihydroxybutan-2-one 4-phosphate => 6,7-Dimethyl-8-(D-ribityl)lumazine. 5-Amino-6-(1-D-ribitylamino)uracil + L-3,4-Dihydroxybutan-2-one 4-phosphate <=> 6,7-Dimethyl-8-(D-ribityl)lumazine + 2 H2O + Orthophosphate (R04457, EC 2.5.1.78). Catalysed by 6,7-dimethyl-8-ribityllumazine synthase: DAI21_21765.
7) 6,7-Dimethyl-8-(D-ribityl)lumazine => Riboflavin. 2 6,7-Dimethyl-8-(D-ribityl)lumazine <=> Riboflavin + 5-Amino-6-(1-D-ribitylamino)uracil (R00066, EC 2.5.1.9). Catalysed by riboflavin synthase: DAI21_16900.
8) Riboflavin => FMN. ATP + Riboflavin <=> ADP + FMN (R00549, EC 2.7.1.26). Catalysed by riboflavin kinase / FMN adenylyltransferase: DAI21_01030.
9) FMN => FAD. ATP + FMN <=> Diphosphate + FAD (R00161, EC 2.7.7.2). Catalysed by riboflavin kinase / FMN adenylyltransferase: DAI21_01030.

Reaction sequence 3:
1) Chorismate <=> 4-Hydroxybenzoate. 4-Hydroxybenzoate + Pyruvate <=> Chorismate (R01302, EC 4.1.3.40). Catalysed by chorismate lyase: DAI21_03060.
2) 4-Hydroxybenzoate + all-trans-Polyprenyl diphosphate => 4-Hydroxy-3-polyprenylbenzoate. all-trans-Polyprenyl diphosphate + 4-Hydroxybenzoate <=> 4-Hydroxy-3-polyprenylbenzoate + Diphosphate (R05000, EC 2.5.1.39). Catalysed by 4-hydroxybenzoate polyprenyltransferase: ubiA (DAI21_03055).
3) 4-Hydroxy-3-polyprenylbenzoate => 2-Polyprenylphenol. 2-Polyprenylphenol + CO2 <=> 4-Hydroxy-3-polyprenylbenzoate (R04985, EC 4.1.1.98). Catalysed by 4-hydroxy-3-polyprenylbenzoate decarboxylase: DAI21_05495; flavin prenyltransferase: DAI21_11775.
4) 2-Polyprenylphenol => 2-Polyprenyl-6-hydroxyphenol. 2-Polyprenylphenol + NADPH + H+ + Oxygen <=> 2-Polyprenyl-6-hydroxyphenol + NADP+ + H2O (R08768, EC 1.14.13.240). Catalysed by 2-polyprenylphenol 6-hydroxylase: DAI21_08875.
5) 2-Polyprenyl-6-hydroxyphenol => 2-Polyprenyl-6-methoxyphenol. 2-Polyprenyl-6-hydroxyphenol + S-Adenosyl-L-methionine <=> 2-Polyprenyl-6-methoxyphenol + S-Adenosyl-L-homocysteine (R08769, EC 2.1.1.222). Catalysed by 2-polyprenyl-6-hydroxyphenyl methylase / 3-demethylubiquinone-9 3-methyltransferase: DAI21_12075.
6) 2-Polyprenyl-6-methoxyphenol => 2-Methoxy-6-all-trans-polyprenyl-1,4-benzoquinol. 2-Polyprenyl-6-methoxyphenol + Oxygen <=> 2-Methoxy-6-all-trans-polyprenyl-1,4-benzoquinol + H2O (R12658, EC 1.14.13.-). Catalysed by 2-octaprenyl-6-methoxyphenol hydroxylase: DAI21_08870.
7) 2-Methoxy-6-all-trans-polyprenyl-1,4-benzoquinol => 5-Methoxy-2-methyl-3-(all-trans-polyprenyl)benzene-1,4-diol. S-Adenosyl-L-methionine + 2-Methoxy-6-all-trans-polyprenyl-1,4-benzoquinol <=> S-Adenosyl-L-homocysteine + 5-Methoxy-2-methyl-3-(all-trans-polyprenyl)benzene-1,4-diol (R09737, EC 2.1.1.201). Catalysed by demethylmenaquinone methyltransferase / 2-methoxy-6-polyprenyl-1,4-benzoquinol methylase: DAI21_05455.
8) 5-Methoxy-2-methyl-3-(all-trans-polyprenyl)benzene-1,4-diol => 3-Demethylubiquinol. 5-Methoxy-2-methyl-3-(all-trans-polyprenyl)benzene-1,4-diol + Reduced acceptor + Oxygen <=> 3-Demethylubiquinol + Acceptor + H2O (R12067, EC 1.14.99.60). Catalysed by 3-demethoxyubiquinol 3-hydroxylase: DAI21_20505.
9) 3-Demethylubiquinol => Ubiquinol. S-Adenosyl-L-methionine + 3-Demethylubiquinol <=> S-Adenosyl-L-homocysteine + Ubiquinol (R12657, EC 2.1.1.64). Catalysed by 2-polyprenyl-6-hydroxyphenyl methylase / 3-demethylubiquinone-9 3-methyltransferase: DAI21_12075.

Reaction sequence 4 (genes listed for only part of it):
1) GTP => Formamidopyrimidine nucleoside triphosphate. GTP + H2O <=> Formamidopyrimidine nucleoside triphosphate (R00428, EC 3.5.4.16). Catalysed by GTP cyclohydrolase IA: DAI21_12340.
2) Formamidopyrimidine nucleoside triphosphate => 2,5-Diaminopyrimidine nucleoside triphosphate. Formamidopyrimidine nucleoside triphosphate + H2O <=> 2,5-Diaminopyrimidine nucleoside triphosphate + Formate (R05046, EC 3.5.4.16). Catalysed by GTP cyclohydrolase IA: DAI21_12340.
3) 2,5-Diaminopyrimidine nucleoside triphosphate <=> 2,5-Diamino-6-(5'-triphosphoryl-3',4'-trihydroxy-2'-oxopentyl)-amino-4-oxopyrimidine (R05048, EC 3.5.4.16). Catalysed by GTP cyclohydrolase IA: DAI21_12340.
4) 2,5-Diamino-6-(5'-triphosphoryl-3',4'-trihydroxy-2'-oxopentyl)-amino-4-oxopyrimidine => 7,8-Dihydroneopterin 3'-triphosphate. 7,8-Dihydroneopterin 3'-triphosphate + H2O <=> 2,5-Diamino-6-(5'-triphosphoryl-3',4'-trihydroxy-2'-oxopentyl)-amino-4-oxopyrimidine (R04639, EC 3.5.4.16). Catalysed by GTP cyclohydrolase IA: DAI21_12340.
5) 7,8-Dihydroneopterin 3'-triphosphate => Dihydroneopterin phosphate. 7,8-Dihydroneopterin 3'-triphosphate + H2O <=> Dihydroneopterin phosphate + Diphosphate (R04638, EC 3.6.1.67). Catalysed by dihydroneopterin triphosphate diphosphatase: DAI21_13685.
6) Dihydroneopterin phosphate => 7,8-Dihydroneopterin. Reaction R04621. No gene is listed for this step.
* Alternative to steps 5-6: 7,8-Dihydroneopterin 3'-triphosphate => 7,8-Dihydroneopterin. 7,8-Dihydroneopterin 3'-triphosphate + 3 H2O <=> 7,8-Dihydroneopterin + 3 Orthophosphate (R04620, EC 3.1.3.1). Catalysed by alkaline phosphatase: DAI21_21940.
7) 7,8-Dihydroneopterin => 6-(Hydroxymethyl)-7,8-dihydropterin. 7,8-Dihydroneopterin <=> Glycolaldehyde + 6-(Hydroxymethyl)-7,8-dihydropterin (R03504, EC 4.1.2.25). Catalysed by 7,8-dihydroneopterin aldolase/epimerase/oxygenase: folB (DAI21_08055).
8) 6-(Hydroxymethyl)-7,8-dihydropterin => 6-Hydroxymethyl-7,8-dihydropterin diphosphate. ATP + 6-(Hydroxymethyl)-7,8-dihydropterin <=> AMP + 6-Hydroxymethyl-7,8-dihydropterin diphosphate (R03503, EC 2.7.6.3). Catalysed by 2-amino-4-hydroxy-6-hydroxymethyldihydropteridine diphosphokinase: DAI21_00520.
9) From the product of step 7: 6-(Hydroxymethyl)-7,8-dihydropterin => Dihydropteroate. 6-(Hydroxymethyl)-7,8-dihydropterin + 4-Aminobenzoate <=> Dihydropteroate + H2O (R03066, EC 2.5.1.15). Catalysed by dihydropteroate synthase: DAI21_07345.
10) From the product of step 8: 6-Hydroxymethyl-7,8-dihydropterin diphosphate => Dihydropteroate. 6-Hydroxymethyl-7,8-dihydropterin diphosphate + 4-Aminobenzoate <=> Diphosphate + Dihydropteroate (R03067, EC 2.5.1.15). Catalysed by dihydropteroate synthase: DAI21_07345.
11) Dihydropteroate => Dihydrofolate. ATP + Dihydropteroate + L-Glutamate <=> ADP + Orthophosphate + Dihydrofolate (R02237, EC 6.3.2.12, 6.3.2.17). Catalysed by dihydrofolate synthase / folylpolyglutamate synthase: DAI21_11755.
12) Dihydrofolate <=> Tetrahydrofolate. Tetrahydrofolate + NAD+ <=> Dihydrofolate + NADH + H+ (R00936, EC 1.5.1.3). Catalysed by dihydrofolate reductase: DAI21_00950. Alternatively: Tetrahydrofolate + NADP+ <=> Dihydrofolate + NADPH + H+ (R00939, EC 1.5.1.3). Catalysed by dihydrofolate reductase: DAI21_00950.

Reaction sequence 5 (genes listed for only part of it):
1) Sulfur-carrier protein => Adenylyl-[sulfur-carrier protein]. Sulfur-carrier protein + ATP <=> Adenylyl-[sulfur-carrier protein] + Diphosphate (R07459, EC 2.7.7.73). Catalysed by sulfur carrier protein ThiS adenylyltransferase: thiF (DAI21_03275).
2) Adenylyl-[sulfur-carrier protein] => Thiocarboxy-[sulfur-carrier protein]. [Enzyme]-S-sulfanylcysteine + Adenylyl-[sulfur-carrier protein] + Reduced acceptor <=> AMP + Thiocarboxy-[sulfur-carrier protein] + [Enzyme]-cysteine + Acceptor (R07461, EC 2.8.1.4). Catalysed by tRNA uracil 4-sulfurtransferase: DAI21_21730.
3) New starting compound: L-Tyrosine => Iminoglycine. L-Tyrosine + S-Adenosyl-L-methionine + Reduced acceptor <=> Iminoglycine + 4-Cresol + 5'-Deoxyadenosine + L-Methionine + Acceptor (R10246, EC 4.1.99.19). Catalysed by 2-iminoacetate synthase: DAI21_03290.
4) 1-Deoxy-D-xylulose 5-phosphate + Iminoglycine + Thiocarboxy-[sulfur-carrier protein] => 2-[(2R,5Z)-2-Carboxy-4-methylthiazol-5(2H)-ylidene]ethyl phosphate. 1-Deoxy-D-xylulose 5-phosphate + Iminoglycine + Thiocarboxy-[sulfur-carrier protein] <=> 2-[(2R,5Z)-2-Carboxy-4-methylthiazol-5(2H)-ylidene]ethyl phosphate + Sulfur-carrier protein + 2 H2O (R10247, EC 2.8.1.10). Catalysed by thiazole synthase: DAI21_03285.
5) 2-[(2R,5Z)-2-Carboxy-4-methylthiazol-5(2H)-ylidene]ethyl phosphate => 2-(2-Carboxy-4-methylthiazol-5-yl)ethyl phosphate. Reaction R09977. No gene is listed for this step.
6) New starting compound: Aminoimidazole ribotide => 4-Amino-2-methyl-5-(phosphooxymethyl)pyrimidine. Aminoimidazole ribotide + S-Adenosyl-L-methionine <=> 4-Amino-2-methyl-5-(phosphooxymethyl)pyrimidine + 5'-Deoxyadenosine + L-Methionine + Formate + CO (R03472, EC 4.1.99.17). Catalysed by phosphomethylpyrimidine synthase: DAI21_03265.
7) 4-Amino-2-methyl-5-(phosphooxymethyl)pyrimidine => 4-Amino-5-hydroxymethyl-2-methylpyrimidine diphosphate. ATP + 4-Amino-2-methyl-5-(phosphooxymethyl)pyrimidine <=> ADP + 4-Amino-5-hydroxymethyl-2-methylpyrimidine diphosphate (R04509, EC 2.7.4.7). Catalysed by hydroxymethylpyrimidine/phosphomethylpyrimidine kinase: thiD (DAI21_12560).
8) 4-Amino-5-hydroxymethyl-2-methylpyrimidine diphosphate + 2-(2-Carboxy-4-methylthiazol-5-yl)ethyl phosphate => Thiamin monophosphate. 4-Amino-5-hydroxymethyl-2-methylpyrimidine diphosphate + 2-(2-Carboxy-4-methylthiazol-5-yl)ethyl phosphate <=> Thiamin monophosphate + Diphosphate + CO2 (R10712, EC 2.5.1.3). Catalysed by thiamine-phosphate pyrophosphorylase: DAI21_03270.
9) Thiamin monophosphate => Thiamin diphosphate. ATP + Thiamin monophosphate <=> ADP + Thiamin diphosphate (R00617, EC 2.7.4.16). Catalysed by thiamine-monophosphate kinase: DAI21_21755.

Reaction sequence 6:
1) L-Glutamyl-tRNA(Glu) => (S)-4-Amino-5-oxopentanoate. L-Glutamyl-tRNA(Glu) + NADPH + H+ <=> (S)-4-Amino-5-oxopentanoate + tRNA(Glu) + NADP+ (R04109, EC 1.2.1.70). Catalysed by glutamyl-tRNA reductase: DAI21_14405.
2) (S)-4-Amino-5-oxopentanoate => 5-Aminolevulinate. 5-Aminolevulinate <=> (S)-4-Amino-5-oxopentanoate (R02272, EC 5.4.3.8). Catalysed by glutamate-1-semialdehyde 2,1-aminomutase: hemL (DAI21_00460).
3) 5-Aminolevulinate => Porphobilinogen. 2 5-Aminolevulinate <=> Porphobilinogen + 2 H2O (R00036, EC 4.2.1.24). Catalysed by porphobilinogen synthase: DAI21_22005.
4) Porphobilinogen => Hydroxymethylbilane. 4 Porphobilinogen + H2O <=> Hydroxymethylbilane + 4 Ammonia (R00084, EC 2.5.1.61). Catalysed by hydroxymethylbilane synthase: DAI21_05310.
5) Hydroxymethylbilane => Uroporphyrinogen III. Hydroxymethylbilane <=> Uroporphyrinogen III + H2O (R03165, EC 4.2.1.75). Catalysed by uroporphyrinogen-III synthase: DAI21_05305.
6) Uroporphyrinogen III => Precorrin 2. 2 S-Adenosyl-L-methionine + Uroporphyrinogen III <=> 2 S-Adenosyl-L-homocysteine + Precorrin 2 (R03194, EC 2.1.1.107). Catalysed by uroporphyrin-III C-methyltransferase / precorrin-2 dehydrogenase / sirohydrochlorin ferrochelatase: cobA (DAI21_06340), cobA (DAI21_09460); uroporphyrin-III C-methyltransferase: DAI21_05300.
7) Precorrin 2 => Sirohydrochlorin. Precorrin 2 + NAD+ <=> Sirohydrochlorin + NADH + H+ (R03947, EC 1.3.1.76). Catalysed by uroporphyrin-III C-methyltransferase / precorrin-2 dehydrogenase / sirohydrochlorin ferrochelatase: cobA.
8) Sirohydrochlorin => Siroheme. Siroheme + 2 H+ <=> Fe2+ + Sirohydrochlorin (R02864, EC 4.99.1.4). Catalysed by uroporphyrin-III C-methyltransferase / precorrin-2 dehydrogenase / sirohydrochlorin ferrochelatase: cobA.

Reaction sequence 7:
1) Chorismate <=> 4-Hydroxybenzoate. Reaction R01302 (DAI21_03060), as in step 1 of reaction sequence 3.
2) 4-Hydroxybenzoate + all-trans-Polyprenyl diphosphate => 4-Hydroxy-3-polyprenylbenzoate. Reaction R05000 (ubiA), as in step 2 of reaction sequence 3.
3) 4-Hydroxy-3-polyprenylbenzoate => 2-Polyprenylphenol. Reaction R04985 (DAI21_05495, DAI21_11775), as in step 3 of reaction sequence 3.
4) 2-Polyprenylphenol => 2-Polyprenyl-6-hydroxyphenol. 2-Polyprenylphenol + Prephenate + Acceptor <=> 2-Polyprenyl-6-hydroxyphenol + Phenylpyruvate + CO2 + Reduced acceptor (R13439, EC 1.97.1.15). Catalysed by 2-(all-trans-polyprenyl)phenol 6-hydroxylase (prephenate) UbiU: DAI21_07440; 2-(all-trans-polyprenyl)phenol 6-hydroxylase (prephenate) UbiV: DAI21_07435.
5) 2-Polyprenyl-6-hydroxyphenol => 2-Polyprenyl-6-methoxyphenol. Reaction R08769 (DAI21_12075), as in step 5 of reaction sequence 3.
6) 2-Polyprenyl-6-methoxyphenol => 2-Methoxy-6-all-trans-polyprenyl-1,4-benzoquinol. 2-Polyprenyl-6-methoxyphenol + Prephenate + Acceptor <=> 2-Methoxy-6-all-trans-polyprenyl-1,4-benzoquinol + Phenylpyruvate + CO2 + Reduced acceptor (R13440, EC 1.97.1.15). Catalysed by 2-(all-trans-polyprenyl)phenol 6-hydroxylase (prephenate) UbiU: DAI21_07440; 2-(all-trans-polyprenyl)phenol 6-hydroxylase (prephenate) UbiV: DAI21_07435.
7) 2-Methoxy-6-all-trans-polyprenyl-1,4-benzoquinol => 5-Methoxy-2-methyl-3-(all-trans-polyprenyl)benzene-1,4-diol. Reaction R09737 (DAI21_05455), as in step 7 of reaction sequence 3.
8) 5-Methoxy-2-methyl-3-(all-trans-polyprenyl)benzene-1,4-diol => 3-Demethylubiquinol. 5-Methoxy-2-methyl-3-(all-trans-polyprenyl)benzene-1,4-diol + Prephenate + Acceptor <=> 3-Demethylubiquinol + Phenylpyruvate + CO2 + Reduced acceptor (R13441, EC 1.97.1.15). Catalysed by 2-(all-trans-polyprenyl)phenol 6-hydroxylase (prephenate) UbiU: DAI21_07440; 2-(all-trans-polyprenyl)phenol 6-hydroxylase (prephenate) UbiV: DAI21_07435.
9) 3-Demethylubiquinol => Ubiquinol. Reaction R12657 (DAI21_12075), as in step 9 of reaction sequence 3.

Reaction sequence 8:
1) D-Erythrose 4-phosphate <=> 4-Phospho-D-erythronate. D-Erythrose 4-phosphate + NAD+ + H2O <=> 4-Phospho-D-erythronate + NADH + H+ (R01825, EC 1.2.1.72). Catalysed by D-erythrose 4-phosphate dehydrogenase: DAI21_08790.
2) 4-Phospho-D-erythronate <=> 2-Oxo-3-hydroxy-4-phosphobutanoate. 4-Phospho-D-erythronate + NAD+ <=> 2-Oxo-3-hydroxy-4-phosphobutanoate + NADH + H+ (R04210, EC 1.1.1.290). Catalysed by erythronate-4-phosphate dehydrogenase: DAI21_11730.
3) 2-Oxo-3-hydroxy-4-phosphobutanoate <=> O-Phospho-4-hydroxy-L-threonine. O-Phospho-4-hydroxy-L-threonine + 2-Oxoglutarate <=> 2-Oxo-3-hydroxy-4-phosphobutanoate + L-Glutamate (R05085, EC 2.6.1.52). Catalysed by phosphoserine aminotransferase: DAI21_19200.
4) O-Phospho-4-hydroxy-L-threonine => 2-Amino-3-oxo-4-phosphonooxybutyrate. O-Phospho-4-hydroxy-L-threonine + NAD+ <=> 2-Amino-3-oxo-4-phosphonooxybutyrate + NADH + H+ (R05681, EC 1.1.1.262). Catalysed by 4-hydroxythreonine-4-phosphate dehydrogenase: pdxA (DAI21_00930).
5) 2-Amino-3-oxo-4-phosphonooxybutyrate => 3-Amino-2-oxopropyl phosphate. 2-Amino-3-oxo-4-phosphonooxybutyrate <=> 3-Amino-2-oxopropyl phosphate + CO2 (R07406, EC 1.1.1.262). Catalysed by 4-hydroxythreonine-4-phosphate dehydrogenase: pdxA.
6) 3-Amino-2-oxopropyl phosphate => Pyridoxine phosphate. 3-Amino-2-oxopropyl phosphate + 1-Deoxy-D-xylulose 5-phosphate <=> Pyridoxine phosphate + Orthophosphate + 2 H2O (R05838, EC 2.6.99.2). Catalysed by pyridoxine 5-phosphate synthase: DAI21_10820.
7) Pyridoxine phosphate => Pyridoxal phosphate. Pyridoxine phosphate + Oxygen <=> Hydrogen peroxide + Pyridoxal phosphate (R00278, EC 1.4.3.5). Catalysed by pyridoxamine 5'-phosphate oxidase: pdxH (DAI21_16770).

Reaction sequence 9:
1) L-Glutamine => Carbamoyl phosphate. 2 ATP + L-Glutamine + HCO3- + H2O <=> 2 ADP + Orthophosphate + L-Glutamate + Carbamoyl phosphate (R00575, EC 6.3.5.5). Catalysed by carbamoyl-phosphate synthase large subunit: carB (DAI21_00995); carbamoyl-phosphate synthase small subunit: DAI21_01000.
2) Carbamoyl phosphate => N-Carbamoyl-L-aspartate. Carbamoyl phosphate + L-Aspartate <=> Orthophosphate + N-Carbamoyl-L-aspartate (R01397, EC 2.1.3.2). Catalysed by aspartate carbamoyltransferase catalytic subunit: DAI21_01745; aspartate carbamoyltransferase regulatory subunit: DAI21_01750.
3) N-Carbamoyl-L-aspartate => (S)-Dihydroorotate. (S)-Dihydroorotate + H2O <=> N-Carbamoyl-L-aspartate (R01993, EC 3.5.2.3). Catalysed by dihydroorotase: DAI21_01820, DAI21_18555.
4) (S)-Dihydroorotate => Orotate. (S)-Dihydroorotate + Quinone <=> Orotate + Hydroquinone (R01868, EC 1.3.5.2). Catalysed by dihydroorotate dehydrogenase: DAI21_19030.
5) Orotate + 5-Phospho-alpha-D-ribose 1-diphosphate => Orotidine 5'-phosphate. Orotidine 5'-phosphate + Diphosphate <=> Orotate + 5-Phospho-alpha-D-ribose 1-diphosphate (R01870, EC 2.4.2.10). Catalysed by orotate phosphoribosyltransferase: DAI21_03910.
6) Orotidine 5'-phosphate => UMP. Orotidine 5'-phosphate <=> UMP + CO2 (R00965, EC 4.1.1.23). Catalysed by orotidine-5'-phosphate decarboxylase: DAI21_14795.

Reaction sequence 10:
1) UMP <=> UDP. ATP + UMP <=> ADP + UDP (R00158, EC 2.7.4.22). Catalysed by uridylate kinase: DAI21_00385.
2) UDP <=> UTP. ATP + UDP <=> ADP + UTP (R00156, EC 2.7.4.6). Catalysed by nucleoside-diphosphate kinase: DAI21_11040.

This pathway is Biosynthesis of cofactors - Lelliottia sp. WB101.
KEGG pathway lew01240
Class: Pathway map
